Tyrosine, Tryptophan, and Phenylalanine Metabolism in Escherichia coli str. K-12 substr. MG1655
Subsystem of iML1515 (ecModels, model), a genome-scale metabolic model of Escherichia coli str. K-12 substr. MG1655. It holds 24 reactions and 24 genes.

1. 3-deoxy-D-arabino-heptulosonate 7-phosphate synthetase, EC 2.5.1.54
   Phosphoenolpyruvate + D-Erythrose 4-phosphate + H2O → Phosphate + 2-Dehydro-3-deoxy-D-arabino-heptonate 7-phosphate  (cytosol)
   Genes: aroG [b0754] or aroF [b2601] or aroH [b1704]

2. 3-dehydroquinate synthase, EC 4.2.3.4
   2-Dehydro-3-deoxy-D-arabino-heptonate 7-phosphate → Phosphate + 3-Dehydroquinate  (cytosol)
   Genes: aroB [b3389]

3. 3-dehydroquinate dehydratase, irreversible, EC 4.2.1.10
   3-Dehydroquinate → 3-Dehydroshikimate + H2O  (cytosol)
   Genes: aroD [b1693]

4. Shikimate dehydrogenase, EC 1.1.1.25, 1.1.1.282
   H+ + 3-Dehydroshikimate + NADPH ⇌ Shikimate + NADP+  (cytosol)
   Genes: aroE [b3281] or ydiB [b1692]

5. Shikimate kinase, EC 2.7.1.71
   Shikimate + ATP → H+ + ADP + Shikimate 5-phosphate  (cytosol)
   Genes: aroK [b3390] or aroL [b0388]

6. 3-phosphoshikimate 1-carboxyvinyltransferase, EC 2.5.1.19
   Phosphoenolpyruvate + Shikimate 5-phosphate ⇌ Phosphate + 5-O-(1-Carboxyvinyl)-3-phosphoshikimate  (cytosol)
   Genes: aroA [b0908]

7. Chorismate synthase, EC 4.2.3.5
   5-O-(1-Carboxyvinyl)-3-phosphoshikimate → Phosphate + Chorismate  (cytosol)
   Genes: aroC [b2329]

8. Anthranilate synthase, EC 4.1.3.27
   Chorismate + L-Glutamine → H+ + L-Glutamate + Anthranilate + Pyruvate  (cytosol)
   Genes: trpD [b1263] and trpE [b1264]

9. Anthranilate phosphoribosyltransferase, EC 2.4.2.18
   Anthranilate + 5-Phospho-alpha-D-ribose 1-diphosphate → N-(5-Phospho-D-ribosyl)anthranilate + Diphosphate  (cytosol)
   Genes: trpD [b1263]

10. Phosphoribosylanthranilate isomerase (irreversible), EC 5.3.1.24
   N-(5-Phospho-D-ribosyl)anthranilate → 1-(2-Carboxyphenylamino)-1-deoxy-D-ribulose 5-phosphate  (cytosol)
   Genes: trpC [b1262]

11. Indole-3-glycerol-phosphate synthase, EC 4.1.1.48
   H+ + 1-(2-Carboxyphenylamino)-1-deoxy-D-ribulose 5-phosphate → C'-(3-Indolyl)-glycerol 3-phosphate + H2O + CO2  (cytosol)
   Genes: trpC [b1262]

12. Tryptophan synthase (indoleglycerol phosphate), EC 4.1.2.8, 4.2.1.20
   C'-(3-Indolyl)-glycerol 3-phosphate → Glyceraldehyde 3-phosphate + Indole  (cytosol)
   Genes: trpA [b1260] and trpB [b1261]

13. Tryptophan synthase (indole), EC 4.2.1.122, 4.2.1.20
   L-Serine + Indole → L-Tryptophan + H2O  (cytosol)
   Genes: trpA [b1260] and trpB [b1261]

14. Tryptophanase (L-tryptophan), EC 4.1.99.1
   L-Tryptophan + H2O ⇌ Ammonium + Indole + Pyruvate  (cytosol)
   Genes: tnaA [b3708]

15. Tryptophan synthase (indoleglycerol phosphate), EC 4.2.1.20
   L-Serine + C'-(3-Indolyl)-glycerol 3-phosphate → Glyceraldehyde 3-phosphate + L-Tryptophan + H2O  (cytosol)
   Genes: trpA [b1260] and trpB [b1261]

16. Acetyl-CoA:anthranilate acetyltransferase
   Acetyl-CoA + Anthranilate → N-Acetylanthranilate + CoA  (cytosol)
   Genes: nhoA [b1463]

17. Phenylalanine transaminase, EC 2.6.1.1, 2.6.1.42, 2.6.1.5, 2.6.1.57, 2.6.1.58, 2.6.1.9
   2-Oxoglutarate + L-Phenylalanine ⇌ Phenylpyruvate + L-Glutamate  (cytosol)
   Genes: aspC [b0928] or tyrB [b4054] or ilvE [b3770]

18. Tyrosine transaminase, EC 2.6.1.1, 2.6.1.5, 2.6.1.57, 2.6.1.9
   2-Oxoglutarate + L-Tyrosine ⇌ 3-(4-Hydroxyphenyl)pyruvate + L-Glutamate  (cytosol)
   Genes: aspC [b0928] or tyrB [b4054] or ilvE [b3770]

19. Chorismate mutase, EC 5.4.99.5
   Chorismate → Prephenate  (cytosol)
   Genes: pheA [b2599] or tyrA [b2600]

20. Prephenate dehydratase, EC 4.2.1.51, 4.2.1.91
   H+ + Prephenate → Phenylpyruvate + H2O + CO2  (cytosol)
   Genes: pheA [b2599]

21. Prephenate dehydrogenase, EC 1.3.1.12
   NAD+ + Prephenate → 3-(4-Hydroxyphenyl)pyruvate + NADH + CO2  (cytosol)
   Genes: tyrA [b2600]

22. Phospho-L-tyrosine phosphatase (periplasmic)
   H2O + Phosphotyrosine → L-Tyrosine + Phosphate  (periplasm)
   Genes: aphA [b4055]

23. Quinate dehydrogenase (NADP)
   NADP+ + Quinate → 2 H+ + 3-Dehydroquinate + NADPH  (cytosol)
   Genes: ydiB [b1692]

24. Quinate dehydrogenase, EC 1.1.1.24, 1.1.1.282
   NAD+ + Quinate → 2 H+ + 3-Dehydroquinate + NADH  (cytosol)
   Genes: ydiB [b1692]

Genes: trpA, trpB, aroE, ydiB, aroA, trpD, trpE, pheA, tyrA, aroC, trpC, tnaA, aroD, aroG, aroF, aroH, aspC, tyrB, ilvE, nhoA, aphA, aroK, aroL, aroB